GCA_014131695.1 (dienerlab/2026_strain_course): lactose and galactose degradation I
Organism: an organism or community that the file does not name
3 reactions and 35 genes.

1. ATP:D-tagatose-6-phosphate 1-phosphotransferase, EC 2.7.1.11
   ATP + D-Tagatose 6-phosphate => H+ + ADP + D-Tagatose 1,6-biphosphate  (cytosol)
   Genes: CP036346_1_1370 or CP036346_1_2901 or CP036346_1_910 or CP036346_1_990

2. Lactose 6-phosphate 6-phosphogalactohydrolase, EC 3.2.1.85
   H2O + Lactose-6-phosphate => beta-D-Glucose + 6-Phospho-D-galactose  (cytosol)
   Genes: CP036346_1_1375 or CP036346_1_1495 or CP036346_1_1684 or CP036346_1_1713 or CP036346_1_1716 or CP036346_1_1838 or CP036346_1_1986 or CP036346_1_1988 or CP036346_1_2184 or CP036346_1_2196 or CP036346_1_2201 or CP036346_1_2371 or CP036346_1_2480 or CP036346_1_2485 or CP036346_1_2504 or CP036346_1_2677 or CP036346_1_2699 or CP036346_1_2803 or CP036346_1_2808 or CP036346_1_281 or CP036346_1_2815 or CP036346_1_2820 or CP036346_1_2821 or CP036346_1_2841 or CP036346_1_285 or CP036346_1_2866 or CP036346_1_299 or CP036346_1_385 or CP036346_1_560 or CP036346_1_884 or CP036346_1_934

3. 6-phospho-beta-galactosidase, EC 3.2.1.85
   H2O + Lactose-6-phosphate => D-Glucose + 6-Phospho-D-galactose  (cytosol)
   Genes: CP036346_1_1375 or CP036346_1_1495 or CP036346_1_1684 or CP036346_1_1713 or CP036346_1_1716 or CP036346_1_1838 or CP036346_1_1986 or CP036346_1_1988 or CP036346_1_2184 or CP036346_1_2196 or CP036346_1_2201 or CP036346_1_2371 or CP036346_1_2480 or CP036346_1_2485 or CP036346_1_2504 or CP036346_1_2677 or CP036346_1_2699 or CP036346_1_2803 or CP036346_1_2808 or CP036346_1_281 or CP036346_1_2815 or CP036346_1_2820 or CP036346_1_2821 or CP036346_1_2841 or CP036346_1_285 or CP036346_1_2866 or CP036346_1_299 or CP036346_1_385 or CP036346_1_560 or CP036346_1_884 or CP036346_1_934